# Microbial metabolism in diverse environments - Amycolatopsis carbonis (part 2 of 3)
KEGG pathway acab01120
Organism: Amycolatopsis carbonis (Prokaryotes > Bacteria > Actinomycetota > Amycolatopsis)
Projected from a reference pathway through KEGG orthologs, so not all of it need apply to this organism.

## Further reactions
- Maleamate <=> Maleic acid. Maleic acid + Ammonia <=> Maleamate + H2O (R03540, EC 3.5.1.107). Catalysed by maleamate amidohydrolase: QRX50_41255.
- Maleic acid <=> Fumarate (R01087, EC 5.2.1.1). Catalysed by maleate isomerase: QRX50_16015.
- (2R)-O-Phospho-3-sulfolactate <=> (2R)-3-Sulfolactate. (2R)-O-Phospho-3-sulfolactate + H2O <=> (2R)-3-Sulfolactate + Orthophosphate (R05789, EC 3.1.3.71). Catalysed by 2-phosphosulfolactate phosphatase: QRX50_21680.
- (2R)-3-Sulfolactate <=> 3-Sulfopyruvate. (2R)-3-Sulfolactate + NAD+ <=> 3-Sulfopyruvate + NADH + H+ (R07136, EC 1.1.1.37). Catalysed by malate dehydrogenase: QRX50_33120.
- D-Galactonate <=> 2-Dehydro-3-deoxy-D-galactonate. D-Galactonate <=> 2-Dehydro-3-deoxy-D-galactonate + H2O (R03033, EC 4.2.1.6). Catalysed by galactonate dehydratase: dgoD (QRX50_09700).
- D-Glyceraldehyde <=> D-Glycerate. D-Glyceraldehyde + H2O + Oxidized ferredoxin <=> D-Glycerate + H+ + Reduced ferredoxin (R08571, EC 1.2.7.5). Catalysed by aldehyde:ferredoxin oxidoreductase: QRX50_23395.
- 2-Hydroxy-5-carboxymethylmuconate semialdehyde <=> 5-Carboxymethyl-2-hydroxymuconate. 2-Hydroxy-5-carboxymethylmuconate semialdehyde + NAD+ + H2O <=> 5-Carboxymethyl-2-hydroxymuconate + NADH + H+ (R04418, EC 1.1.1.312). Catalysed by 2-hydroxy-4-carboxymuconate semialdehyde hemiacetal dehydrogenase: QRX50_16390.
- p-Cumate <=> cis-2,3-Dihydroxy-2,3-dihydro-p-cumate. p-Cumate + Oxygen + NADH + H+ <=> cis-2,3-Dihydroxy-2,3-dihydro-p-cumate + NAD+ (R05247, EC 1.14.12.25). Catalysed by p-cumate 2,3-dioxygenase subunit alpha: QRX50_20885; p-cumate 2,3-dioxygenase subunit beta: QRX50_20875.
- L-Ribulose 5-phosphate <=> D-Xylulose 5-phosphate (R05850, EC 5.1.3.4). Catalysed by L-ribulose-5-phosphate 4-epimerase: QRX50_38355, QRX50_40220.
- 3-Oxopropanoate <=> Acetyl-CoA. 3-Oxopropanoate + CoA + NAD+ <=> Acetyl-CoA + CO2 + NADH + H+ (R00705, EC 1.2.1.18, 1.2.1.27). Catalysed by malonate-semialdehyde dehydrogenase (acetylating) / methylmalonate-semialdehyde dehydrogenase: QRX50_22965, QRX50_37495, QRX50_38790, QRX50_47260.
- 3-Oxopropanoate <=> Acetyl-CoA. 3-Oxopropanoate + CoA + NADP+ <=> Acetyl-CoA + CO2 + NADPH + H+ (R00706, EC 1.2.1.18). Catalysed by malonate-semialdehyde dehydrogenase (acetylating) / methylmalonate-semialdehyde dehydrogenase: QRX50_22965, QRX50_37495, QRX50_38790, QRX50_47260.
- Phthalate <=> cis-4,5-Dihydroxycyclohexa-1(6),2-diene-1,2-dicarboxylate. Phthalate + Oxygen + NADH + H+ <=> cis-4,5-Dihydroxycyclohexa-1(6),2-diene-1,2-dicarboxylate + NAD+ (R03630, EC 1.14.12.7). Catalysed by phthalate 4,5-dioxygenase: QRX50_19585, QRX50_29820, QRX50_37835, QRX50_49170.
- 4,5-Dihydroxyphthalate <=> 3,4-Dihydroxybenzoate. 4,5-Dihydroxyphthalate <=> 3,4-Dihydroxybenzoate + CO2 (R01635, EC 4.1.1.55). Catalysed by 4,5-dihydroxyphthalate decarboxylase: QRX50_37705, QRX50_37785, QRX50_49120.
- 3,4-Dihydroxyphthalate <=> 3,4-Dihydroxybenzoate. 3,4-Dihydroxyphthalate <=> 3,4-Dihydroxybenzoate + CO2 (R01634, EC 4.1.1.69). Catalysed by 3,4-dihydroxyphthalate decarboxylase: QRX50_19250, QRX50_37680.
- Benzene <=> Phenol. Benzene + Oxygen + NADH + H+ <=> Phenol + NAD+ + H2O (R10042, EC 1.14.13.244). Catalysed by phenol/toluene 2-monooxygenase (NADH) P3/A3: QRX50_13335; phenol/toluene 2-monooxygenase (NADH) P1/A1: QRX50_13325; phenol/toluene 2-monooxygenase (NADH) P2/A2: QRX50_13330; phenol/toluene 2-monooxygenase (NADH) P4/A4: QRX50_13340; phenol/toluene 2-monooxygenase (NADH) P5/A5: QRX50_13345.
- Phenol <=> Catechol. Phenol + Oxygen + NADH + H+ <=> Catechol + NAD+ + H2O (R10043, EC 1.14.13.244). Catalysed by phenol/toluene 2-monooxygenase (NADH) P3/A3: QRX50_13335; phenol/toluene 2-monooxygenase (NADH) P1/A1: QRX50_13325; phenol/toluene 2-monooxygenase (NADH) P2/A2: QRX50_13330; phenol/toluene 2-monooxygenase (NADH) P4/A4: QRX50_13340; phenol/toluene 2-monooxygenase (NADH) P5/A5: QRX50_13345.
- Nitrite <=> Ammonia. Ammonia + 3 NAD+ + 2 H2O <=> Nitrite + 3 NADH + 3 H+ (R00787, EC 1.7.1.15). Catalysed by nitrite reductase (NADH) large subunit: nirB (QRX50_01940); nitrite reductase (NADH) small subunit: nirD (QRX50_01935).
- Anthranilate <=> Catechol. Anthranilate + Oxygen + NADH + H+ <=> Catechol + Ammonia + CO2 + NAD+ (R00823, EC 1.14.12.1). Catalysed by anthranilate 1,2-dioxygenase large subunit: QRX50_21320; anthranilate 1,2-dioxygenase small subunit: QRX50_21325.
- Anthranilate <=> Catechol. Anthranilate + Oxygen + NADPH + H+ <=> Catechol + Ammonia + CO2 + NADP+ (R00825, EC 1.14.12.1). Catalysed by anthranilate 1,2-dioxygenase large subunit: QRX50_21320; anthranilate 1,2-dioxygenase small subunit: QRX50_21325.
- (Z)-But-2-ene-1,2,3-tricarboxylate <=> (2S,3R)-3-Hydroxybutane-1,2,3-tricarboxylate. (2S,3R)-3-Hydroxybutane-1,2,3-tricarboxylate <=> (Z)-But-2-ene-1,2,3-tricarboxylate + H2O (R04425, EC 4.2.1.99). Catalysed by aconitate hydratase A / 2-methylisocitrate dehydratase: QRX50_32175.
- Acetaldehyde <=> Acetate. Acetaldehyde + NAD+ + H2O <=> Acetate + NADH + H+ (R00710, EC 1.2.1.3). Catalysed by aldehyde dehydrogenase (NAD+): QRX50_00450, QRX50_03170, QRX50_09795, QRX50_25980, QRX50_27955, QRX50_29740, QRX50_38450.
- Acetate <=> Acetyl-CoA. ATP + Acetate + CoA <=> ADP + Acetyl-CoA + Orthophosphate (R00229, EC 6.2.1.13). Catalysed by acetate---CoA ligase (ADP-forming): QRX50_41740.
- Glycolate <=> Glyoxylate. Glycolate + Oxygen <=> Glyoxylate + Hydrogen peroxide (R00475, EC 1.1.3.15). Catalysed by glycolate dehydrogenase FAD-linked subunit: QRX50_09340, QRX50_15970, QRX50_18985, QRX50_26655; glycolate dehydrogenase FAD-binding subunit: QRX50_18990, QRX50_26640; glycolate dehydrogenase iron-sulfur subunit: QRX50_18995, QRX50_26635.
- Glycolate <=> Glyoxylate. Glycolate + Acceptor <=> Glyoxylate + Reduced acceptor (R00476, EC 1.1.99.14). Catalysed by glycolate dehydrogenase FAD-linked subunit: QRX50_09340, QRX50_15970, QRX50_18985, QRX50_26655; glycolate dehydrogenase FAD-binding subunit: QRX50_18990, QRX50_26640; glycolate dehydrogenase iron-sulfur subunit: QRX50_18995, QRX50_26635.
- Glycolate <=> Glyoxylate. Glycolate + NAD+ <=> Glyoxylate + NADH + H+ (R00717, EC 1.1.1.26). Catalysed by glyoxylate reductase: QRX50_47440.
- Fumarate + Acetoacetate <=> 4-Fumarylacetoacetate. Acetoacetate + Fumarate <=> 4-Fumarylacetoacetate + H2O (R01364, EC 3.7.1.2). Catalysed by fumarylacetoacetase: fahA (QRX50_25715).
- (S)-Malate <=> Glyoxylate. (S)-Malate + CoA <=> Acetyl-CoA + H2O + Glyoxylate (R00472, EC 2.3.3.9). Catalysed by malate synthase: aceB (QRX50_47130), aceB (QRX50_48250).
- Pyruvate <=> Phosphoenolpyruvate. ATP + Pyruvate <=> ADP + Phosphoenolpyruvate (R00200, EC 2.7.1.40). Catalysed by pyruvate kinase: pyk (QRX50_44750).
- Phosphoenolpyruvate <=> Enolpyruvoyl-2-diphospho-5'-guanosine. Phosphoenolpyruvate + GTP <=> Enolpyruvoyl-2-diphospho-5'-guanosine + Diphosphate (R12646, EC 2.7.7.105). Catalysed by 2-phospho-L-lactate/phosphoenolpyruvate guanylyltransferase: cofC.
- Enolpyruvoyl-2-diphospho-5'-guanosine + 7,8-Didemethyl-8-hydroxy-5-deazariboflavin <=> Dehydro coenzyme F420-0. Enolpyruvoyl-2-diphospho-5'-guanosine + 7,8-Didemethyl-8-hydroxy-5-deazariboflavin <=> GMP + Dehydro coenzyme F420-0 (R12648, EC 2.7.8.28). Catalysed by LPPG:FO 2-phospho-L-lactate transferase: cofD.
- Dehydro coenzyme F420-0 <=> Coenzyme F420-0. Coenzyme F420-0 + FMN <=> Dehydro coenzyme F420-0 + Reduced FMN (R12720, EC 1.3.8.17). Catalysed by dehydro coenzyme F420 reductase / coenzyme F420-0:L-glutamate ligase / coenzyme F420-1:gamma-L-glutamate ligase: QRX50_02420.
- Pyruvate <=> Acetyl-CoA. Pyruvate + CoA + NAD+ <=> Acetyl-CoA + CO2 + NADH + H+ (R00209, EC 1.2.1.104). Catalysed by pyruvate dehydrogenase E1 component: QRX50_27970, aceE (QRX50_46350); dihydrolipoyl dehydrogenase: lpdA (QRX50_21235), lpdA (QRX50_46105); pyruvate dehydrogenase E2 component (dihydrolipoyllysine-residue acetyltransferase): QRX50_05690, QRX50_39320, sucB (QRX50_46110).
- Succinate semialdehyde <=> Succinate. Succinate semialdehyde + NAD+ + H2O <=> Succinate + NADH + H+ (R00713, EC 1.2.1.16). Catalysed by succinate-semialdehyde dehydrogenase / glutarate-semialdehyde dehydrogenase: QRX50_15990, QRX50_18240, QRX50_18380, QRX50_30395, QRX50_38465, QRX50_44715.
- Succinate semialdehyde <=> Succinate. Succinate semialdehyde + NADP+ + H2O <=> Succinate + NADPH + H+ (R00714, EC 1.2.1.16, 1.2.1.79). Catalysed by succinate-semialdehyde dehydrogenase / glutarate-semialdehyde dehydrogenase: QRX50_15990, QRX50_18240, QRX50_18380, QRX50_30395, QRX50_38465, QRX50_44715.
- (S)-3-Hydroxybutanoyl-CoA <=> Acetoacetyl-CoA. (S)-3-Hydroxybutanoyl-CoA + NADP+ <=> Acetoacetyl-CoA + NADPH + H+ (R01976, EC 1.1.1.157). Catalysed by 3-hydroxybutyryl-CoA dehydrogenase: QRX50_10010, QRX50_10600, QRX50_38865.
- 4-Methylcatechol <=> 3-Methyl-cis,cis-hexadienedioate. 4-Methylcatechol + Oxygen <=> 3-Methyl-cis,cis-hexadienedioate (R05299, EC 1.13.11.1). Catalysed by catechol 1,2-dioxygenase: catA, QRX50_49235.
- Oxaloacetate <=> Phosphoenolpyruvate. GTP + Oxaloacetate <=> GDP + Phosphoenolpyruvate + CO2 (R00431, EC 4.1.1.32). Catalysed by phosphoenolpyruvate carboxykinase (GTP): QRX50_08650.
- Oxaloacetate <=> Phosphoenolpyruvate. ITP + Oxaloacetate <=> IDP + Phosphoenolpyruvate + CO2 (R00726, EC 4.1.1.32). Catalysed by phosphoenolpyruvate carboxykinase (GTP): QRX50_08650.
- Adipate semialdehyde <=> Adipate. Adipate semialdehyde + NADP+ + H2O <=> Adipate + NADPH + H+ (R05099, EC 1.2.1.4). Catalysed by NADP-dependent aldehyde dehydrogenase: QRX50_20915, QRX50_27810.
- L-Glutamate <=> L-Glutamine. 2 L-Glutamate + NADP+ <=> L-Glutamine + 2-Oxoglutarate + NADPH + H+ (R00114, EC 1.4.1.13). Catalysed by glutamate synthase (NADPH) large chain: gltB; glutamate synthase (NADPH) small chain: QRX50_20470, QRX50_45460.
- L-Glutamate <=> 2-Oxoglutarate. L-Glutamate + NAD+ + H2O <=> 2-Oxoglutarate + Ammonia + NADH + H+ (R00243, EC 1.4.1.2, 1.4.1.3). Catalysed by glutamate dehydrogenase (NAD(P)+): QRX50_19025, QRX50_32125; glutamate dehydrogenase: QRX50_21585.
- 2-Oxoglutarate <=> Succinyl-CoA. 2-Oxoglutarate + CoA + NAD+ <=> Succinyl-CoA + CO2 + NADH + H+ (R08549, EC 1.2.1.105). Catalysed by dihydrolipoyl dehydrogenase: lpdA; multifunctional 2-oxoglutarate metabolism enzyme: QRX50_15750.
- L-Glutamate <=> 4-Aminobutanoate. L-Glutamate <=> 4-Aminobutanoate + CO2 (R00261, EC 4.1.1.15). Catalysed by glutamate decarboxylase: QRX50_10900.
- 4-Aminobutanoate <=> Succinate semialdehyde. 4-Aminobutanoate + 2-Oxoglutarate <=> Succinate semialdehyde + L-Glutamate (R01648, EC 2.6.1.19). Catalysed by 4-aminobutyrate aminotransferase: QRX50_07075, QRX50_15985; 4-aminobutyrate aminotransferase / (S)-3-amino-2-methylpropionate transaminase / 5-aminovalerate transaminase: gabT.
- L-Glutamate <=> L-Glutamyl-tRNA(Glu). tRNA(Glu) + L-Glutamate + ATP <=> L-Glutamyl-tRNA(Glu) + Diphosphate + AMP (R05578, EC 6.1.1.17). Catalysed by glutamyl-tRNA synthetase: QRX50_46820.
- L-Glutamyl-tRNA(Glu) <=> (S)-4-Amino-5-oxopentanoate. L-Glutamyl-tRNA(Glu) + NADPH + H+ <=> (S)-4-Amino-5-oxopentanoate + tRNA(Glu) + NADP+ (R04109, EC 1.2.1.70). Catalysed by glutamyl-tRNA reductase: QRX50_05045.
- (S)-4-Amino-5-oxopentanoate <=> 5-Aminolevulinate. 5-Aminolevulinate <=> (S)-4-Amino-5-oxopentanoate (R02272, EC 5.4.3.8). Catalysed by glutamate-1-semialdehyde 2,1-aminomutase: QRX50_04595, hemL (QRX50_04930).
- 5-Aminolevulinate <=> Porphobilinogen. 2 5-Aminolevulinate <=> Porphobilinogen + 2 H2O (R00036, EC 4.2.1.24). Catalysed by porphobilinogen synthase: hemB (QRX50_05030).
- Porphobilinogen <=> Hydroxymethylbilane. 4 Porphobilinogen + H2O <=> Hydroxymethylbilane + 4 Ammonia (R00084, EC 2.5.1.61). Catalysed by hydroxymethylbilane synthase: hemC (QRX50_05040).
- Hydroxymethylbilane <=> Uroporphyrinogen III. Hydroxymethylbilane <=> Uroporphyrinogen III + H2O (R03165, EC 4.2.1.75). Catalysed by uroporphyrinogen-III synthase: QRX50_01900; uroporphyrinogen III methyltransferase / synthase: QRX50_05035.
- Uroporphyrinogen III <=> Precorrin 2. 2 S-Adenosyl-L-methionine + Uroporphyrinogen III <=> 2 S-Adenosyl-L-homocysteine + Precorrin 2 (R03194, EC 2.1.1.107). Catalysed by uroporphyrin-III C-methyltransferase / precorrin-2 dehydrogenase / sirohydrochlorin ferrochelatase: cobA (QRX50_31990); uroporphyrinogen III methyltransferase / synthase: QRX50_05035.
- Precorrin 2 <=> Sirohydrochlorin. Precorrin 2 + NAD+ <=> Sirohydrochlorin + NADH + H+ (R03947, EC 1.3.1.76). Catalysed by uroporphyrin-III C-methyltransferase / precorrin-2 dehydrogenase / sirohydrochlorin ferrochelatase: cobA.
- Isocitrate <=> Glyoxylate. Isocitrate <=> Succinate + Glyoxylate (R00479, EC 4.1.3.1). Catalysed by isocitrate/methylisocitrate lyase: aceA (QRX50_48255).
- 3-Phospho-D-glycerate <=> 3-Phosphonooxypyruvate. 3-Phospho-D-glycerate + NAD+ <=> 3-Phosphonooxypyruvate + NADH + H+ (R01513, EC 1.1.1.95). Catalysed by D-3-phosphoglycerate dehydrogenase / 2-oxoglutarate reductase: serA (QRX50_48015).
- D-Fructose 6-phosphate <=> D-Fructose 1,6-bisphosphate. Diphosphate + D-Fructose 6-phosphate <=> Orthophosphate + D-Fructose 1,6-bisphosphate (R00764, EC 2.7.1.90). Catalysed by ATP-dependent phosphofructokinase / diphosphate-dependent phosphofructokinase: QRX50_44780.
- D-Ribose 5-phosphate <=> 5-Phospho-alpha-D-ribose 1-diphosphate. ATP + D-Ribose 5-phosphate <=> AMP + 5-Phospho-alpha-D-ribose 1-diphosphate (R01049, EC 2.7.6.1). Catalysed by ribose-phosphate pyrophosphokinase: QRX50_07670, QRX50_13980.
- L-Serine <=> 5,10-Methylenetetrahydromethanopterin. L-Serine + 5,6,7,8-Tetrahydromethanopterin <=> 5,10-Methylenetetrahydromethanopterin + Glycine + H2O (R09099, EC 2.1.2.1). Catalysed by glycine hydroxymethyltransferase: glyA.
- 2-Phospho-D-glycerate <=> 3-Phospho-D-glycerate (R01518, EC 5.4.2.11). Catalysed by 2,3-bisphosphoglycerate-dependent phosphoglycerate mutase: QRX50_05170, QRX50_37815, QRX50_49150.
- alpha-D-Glucose 6-phosphate <=> beta-D-Fructose 6-phosphate (R02740, EC 5.3.1.9). Catalysed by glucose-6-phosphate isomerase: QRX50_42955.
- Homogentisate <=> 4-Maleylacetoacetate. Homogentisate + Oxygen <=> 4-Maleylacetoacetate (R02519, EC 1.13.11.5). Catalysed by homogentisate 1,2-dioxygenase: QRX50_07300.
- Benzene-1,2,4-triol <=> 2-Maleylacetate. Benzene-1,2,4-triol + Oxygen <=> 2-Maleylacetate (R03891, EC 1.13.11.37). Catalysed by hydroxyquinol 1,2-dioxygenase: QRX50_21790, QRX50_30420.
- Benzene-1,2,4-triol <=> 3-Hydroxy-cis,cis-muconate. Benzene-1,2,4-triol + Oxygen <=> 3-Hydroxy-cis,cis-muconate (R04061, EC 1.13.11.37). Catalysed by hydroxyquinol 1,2-dioxygenase: QRX50_21790, QRX50_30420.
- Maleylpyruvate <=> 3-Fumarylpyruvate (R03868, EC 5.2.1.4). Catalysed by maleylpyruvate isomerase: QRX50_03695, QRX50_38115.
- 3-Fumarylpyruvate <=> Fumarate + Pyruvate. 3-Fumarylpyruvate + H2O <=> Fumarate + Pyruvate (R01085, EC 3.7.1.5). Catalysed by acylpyruvate hydrolase: QRX50_13310.
- 4-Hydroxybenzoate <=> Phenol. 4-Hydroxybenzoate <=> Phenol + CO2 (R01238, EC 4.1.1.61). Catalysed by vanillate/4-hydroxybenzoate decarboxylase subunit C: QRX50_41230; flavin prenyltransferase: QRX50_30815, QRX50_35670, QRX50_41225, QRX50_45350; vanillate/4-hydroxybenzoate decarboxylase subunit D: QRX50_41235.
- 3,4-Dihydroxybenzoate <=> 3-Carboxy-cis,cis-muconate. 3,4-Dihydroxybenzoate + Oxygen <=> 3-Carboxy-cis,cis-muconate (R01631, EC 1.13.11.3). Catalysed by protocatechuate 3,4-dioxygenase, alpha subunit: pcaG (QRX50_47390); protocatechuate 3,4-dioxygenase, beta subunit: pcaH (QRX50_47395).
- 3,4-Dihydroxybenzoate <=> 4-Carboxy-2-hydroxymuconate semialdehyde. 3,4-Dihydroxybenzoate + Oxygen <=> 4-Carboxy-2-hydroxymuconate semialdehyde (R01632, EC 1.13.11.8). Catalysed by protocatechuate 4,5-dioxygenase, alpha chain: ligA (QRX50_16380); protocatechuate 4,5-dioxygenase, beta chain: QRX50_16385.
- Formate <=> CO2. Formate + NAD+ <=> H+ + CO2 + NADH (R00519, EC 1.17.1.9). Catalysed by formate dehydrogenase: QRX50_15130; formate dehydrogenase major subunit: fdhF (QRX50_23400), fdh (QRX50_31175); formate dehydrogenase iron-sulfur subunit: QRX50_31180; formate dehydrogenase beta subunit: QRX50_23405.
- p-Benzoquinone <=> 4-Nitrophenol. p-Benzoquinone + Nitrite + NADP+ + H2O <=> 4-Nitrophenol + Oxygen + NADPH + H+ (R05258, EC 1.14.13.167). Catalysed by 4-nitrocatechol/4-nitrophenol 4-monooxygenase: QRX50_40905.
- 4-Hydroxybenzoate <=> 3,4-Dihydroxybenzoate. 4-Hydroxybenzoate + Oxygen + NADPH + H+ <=> 3,4-Dihydroxybenzoate + NADP+ + H2O (R01298, EC 1.14.13.2). Catalysed by p-hydroxybenzoate 3-monooxygenase: QRX50_05500, QRX50_16375.
- Benzoyl-CoA <=> 2,3-Epoxy-2,3-dihydrobenzoyl-CoA. Benzoyl-CoA + NADPH + H+ + Oxygen <=> 2,3-Epoxy-2,3-dihydrobenzoyl-CoA + NADP+ + H2O (R09555, EC 1.14.13.208). Catalysed by benzoyl-CoA 2,3-epoxidase subunit B: boxB (QRX50_11950), boxB (QRX50_41600).
- (2R,3S)-2,3-Dimethylmalate <=> Pyruvate. (2R,3S)-2,3-Dimethylmalate <=> Propanoate + Pyruvate (R01355, EC 4.1.3.32). Catalysed by 2,3-dimethylmalate lyase: QRX50_41290.
- Formaldehyde <=> Formate. Formaldehyde + NAD+ + H2O <=> Formate + NADH + H+ (R00604, EC 1.2.1.46). Catalysed by glutathione-independent formaldehyde dehydrogenase: QRX50_28180.
- S-(Hydroxymethyl)glutathione <=> S-Formylglutathione. S-(Hydroxymethyl)glutathione + NAD+ <=> S-Formylglutathione + NADH + H+ (R06983, EC 1.1.1.284). Catalysed by S-(hydroxymethyl)glutathione dehydrogenase / alcohol dehydrogenase: QRX50_09800, QRX50_27960.
- Toluene <=> o-Cresol. Toluene + Oxygen + NADH + H+ <=> o-Cresol + NAD+ + H2O (R03560, EC 1.14.13.243). Catalysed by phenol/toluene 2-monooxygenase (NADH) P3/A3: QRX50_13335; phenol/toluene 2-monooxygenase (NADH) P1/A1: QRX50_13325; phenol/toluene 2-monooxygenase (NADH) P2/A2: QRX50_13330; phenol/toluene 2-monooxygenase (NADH) P4/A4: QRX50_13340; phenol/toluene 2-monooxygenase (NADH) P5/A5: QRX50_13345.
- o-Cresol <=> 2,3-Dihydroxytoluene. o-Cresol + Oxygen + NADH + H+ <=> 2,3-Dihydroxytoluene + NAD+ + H2O (R03608, EC 1.14.13.243). Catalysed by phenol/toluene 2-monooxygenase (NADH) P3/A3: QRX50_13335; phenol/toluene 2-monooxygenase (NADH) P1/A1: QRX50_13325; phenol/toluene 2-monooxygenase (NADH) P2/A2: QRX50_13330; phenol/toluene 2-monooxygenase (NADH) P4/A4: QRX50_13340; phenol/toluene 2-monooxygenase (NADH) P5/A5: QRX50_13345.
- 3-Hydroxybenzaldehyde <=> 3-Hydroxybenzoate. 3-Hydroxybenzaldehyde + NAD+ + H2O <=> 3-Hydroxybenzoate + NADH + H+ (R07667, EC 1.2.1.28). Catalysed by benzaldehyde dehydrogenase (NAD): QRX50_30870.
- 4-Hydroxybenzaldehyde <=> 4-Hydroxybenzoate. 4-Hydroxybenzaldehyde + NAD+ + H2O <=> 4-Hydroxybenzoate + NADH + H+ (R01293, EC 1.2.1.28). Catalysed by benzaldehyde dehydrogenase (NAD): QRX50_30870.
- D-Gluconic acid <=> 6-Phospho-D-gluconate. ATP + D-Gluconic acid <=> ADP + 6-Phospho-D-gluconate (R01737, EC 2.7.1.12). Catalysed by gluconokinase: QRX50_01725.
- 2-Keto-D-gluconic acid <=> 6-Phospho-2-dehydro-D-gluconate. ATP + 2-Keto-D-gluconic acid <=> ADP + 6-Phospho-2-dehydro-D-gluconate (R02658, EC 2.7.1.13). Catalysed by dehydrogluconokinase: QRX50_09685.
- 2-Dehydro-3-deoxy-D-gluconate <=> (4S)-4,6-Dihydroxy-2,5-dioxohexanoate. 2-Dehydro-3-deoxy-D-gluconate + NAD+ <=> (4S)-4,6-Dihydroxy-2,5-dioxohexanoate + NADH + H+ (R01542, EC 1.1.1.127). Catalysed by 2-dehydro-3-deoxy-D-gluconate 5-dehydrogenase: QRX50_37290.
- L-Aspartate 4-semialdehyde <=> (2S,4S)-4-Hydroxy-2,3,4,5-tetrahydrodipicolinate. L-Aspartate 4-semialdehyde + Pyruvate <=> (2S,4S)-4-Hydroxy-2,3,4,5-tetrahydrodipicolinate + H2O (R10147, EC 4.3.3.7). Catalysed by 4-hydroxy-tetrahydrodipicolinate synthase: QRX50_10440, dapA (QRX50_25275), QRX50_26055, QRX50_41520, QRX50_49245.
- L-2,4-Diaminobutanoate <=> 1,3-Diaminopropane. L-2,4-Diaminobutanoate <=> 1,3-Diaminopropane + CO2 (R07650, EC 4.1.1.86). Catalysed by L-2,4-diaminobutyrate decarboxylase: QRX50_43520.
- Ectoine <=> 5-Hydroxyectoine. Ectoine + 2-Oxoglutarate + Oxygen <=> 5-Hydroxyectoine + Succinate + CO2 (R08050, EC 1.14.11.55). Catalysed by ectoine hydroxylase: thpD (QRX50_12035), thpD (QRX50_37555).
- 2-Hydroxy-5-carboxymethylmuconate semialdehyde <=> 5-Carboxymethyl-2-hydroxymuconate. 2-Hydroxy-5-carboxymethylmuconate semialdehyde + NADP+ + H2O <=> 5-Carboxymethyl-2-hydroxymuconate + NADPH + H+ (R04419, EC 1.1.1.312). Catalysed by 2-hydroxy-4-carboxymuconate semialdehyde hemiacetal dehydrogenase: QRX50_16390.
- 3-Hydroxypimeloyl-CoA <=> 3-Oxopimeloyl-CoA. 3-Hydroxypimeloyl-CoA + NAD+ <=> 3-Oxopimeloyl-CoA + NADH + H+ (R05305, EC 1.1.1.35). Catalysed by 3-hydroxyacyl-CoA dehydrogenase / enoyl-CoA hydratase / 3-hydroxybutyryl-CoA epimerase: QRX50_15905.
- 3-Oxopimeloyl-CoA <=> Glutaryl-CoA. 3-Oxopimeloyl-CoA + CoA <=> Glutaryl-CoA + Acetyl-CoA (R05586, EC 2.3.1.16). Catalysed by acetyl-CoA acyltransferase: QRX50_29610, QRX50_33330, QRX50_39230, QRX50_43805.
- Xanthine <=> Urate. Xanthine + NAD+ + H2O <=> Urate + NADH + H+ (R02103, EC 1.17.1.4). Catalysed by xanthine dehydrogenase YagR molybdenum-binding subunit: QRX50_01415, QRX50_28575, QRX50_29875; xanthine dehydrogenase YagS FAD-binding subunit: QRX50_01420, QRX50_28580, QRX50_29870.
- Urate <=> 5-Hydroxyisourate. Urate + Oxygen + H2O <=> 5-Hydroxyisourate + Hydrogen peroxide (R02106, EC 1.7.3.3). Catalysed by urate oxidase: pucL (QRX50_17500), pucL (QRX50_47070).
- 5-Hydroxyisourate <=> 5-Hydroxy-2-oxo-4-ureido-2,5-dihydro-1H-imidazole-5-carboxylate. 5-Hydroxyisourate + H2O <=> 5-Hydroxy-2-oxo-4-ureido-2,5-dihydro-1H-imidazole-5-carboxylate (R06601, EC 3.5.2.17). Catalysed by 5-hydroxyisourate hydrolase: uraH (QRX50_47065).
- 5-Hydroxy-2-oxo-4-ureido-2,5-dihydro-1H-imidazole-5-carboxylate <=> (S)-Allantoin. 5-Hydroxy-2-oxo-4-ureido-2,5-dihydro-1H-imidazole-5-carboxylate <=> (S)-Allantoin + CO2 (R06604, EC 4.1.1.97). Catalysed by 2-oxo-4-hydroxy-4-carboxy-5-ureidoimidazoline decarboxylase: uraD (QRX50_47060).
- (S)-Allantoin <=> Allantoate. (S)-Allantoin + H2O <=> Allantoate (R02425, EC 3.5.2.5). Catalysed by allantoinase: QRX50_18565, allB (QRX50_42475), allB (QRX50_47050).
- Allantoate <=> (S)-Ureidoglycolate + Urea. Allantoate + H2O <=> (S)-Ureidoglycolate + Urea (R02422, EC 3.5.3.4). Catalysed by allantoicase: alc (QRX50_47045).
- Urea <=> HCO3- + Ammonia. Urea + 2 H2O <=> HCO3- + 2 Ammonia (R13420, EC 3.5.1.5). Catalysed by urease subunit alpha: QRX50_12720, ureC (QRX50_34535); urease subunit beta: QRX50_12715, QRX50_34540; urease subunit gamma: QRX50_12710, QRX50_34545.
- Ammonia <=> L-Glutamine. ATP + L-Glutamate + Ammonia <=> ADP + Orthophosphate + L-Glutamine (R00253, EC 6.3.1.2). Catalysed by glutamine synthetase: glnA (QRX50_01410), glnA (QRX50_01475), QRX50_18650, glnA (QRX50_37255), QRX50_43505, QRX50_44060, QRX50_45530, QRX50_47630.
- 1,3,7-Trimethyluric acid <=> 3,6,8-Trimethylallantoin. 1,3,7-Trimethyluric acid + Oxygen + 2 H2O <=> 3,6,8-Trimethylallantoin + CO2 + Hydrogen peroxide (R07981, EC 1.7.3.3). Catalysed by urate oxidase: pucL.
- Acrylic acid <=> Propenoyl-CoA. Acetyl-CoA + Acrylic acid <=> Acetate + Propenoyl-CoA (R05509, EC 2.8.3.12). Catalysed by glutaconate CoA-transferase, subunit A: QRX50_38850, QRX50_47410; glutaconate CoA-transferase, subunit B: QRX50_38845, QRX50_47405.
- Acrylic acid <=> Acrylamide. Acrylic acid + Ammonia <=> Acrylamide + H2O (R05551, EC 3.5.1.4). Catalysed by amidase: QRX50_05385, QRX50_14850, QRX50_24655, QRX50_33090, QRX50_39120.
- Acrylamide <=> Acrylonitrile. Acrylamide <=> Acrylonitrile + H2O (R05379, EC 4.2.1.84). Catalysed by nitrile hydratase subunit alpha: nthA (QRX50_18475); nitrile hydratase subunit beta: nthB (QRX50_18470).
- O-Succinyl-L-homoserine + Hydrogen sulfide <=> L-Homocysteine + Succinate (R01288, EC 2.5.1.48). Catalysed by cystathionine gamma-synthase: QRX50_07745, QRX50_14915.
- 3-Oxoadipate <=> 2-Maleylacetate. 3-Oxoadipate + NAD+ <=> 2-Maleylacetate + NADH + H+ (R02988, EC 1.3.1.32). Catalysed by maleylacetate reductase: QRX50_15105, QRX50_21795, QRX50_49230.
- 3-Oxoadipate <=> 2-Maleylacetate. 3-Oxoadipate + NADP+ <=> 2-Maleylacetate + NADPH + H+ (R02989, EC 1.3.1.32). Catalysed by maleylacetate reductase: QRX50_15105, QRX50_21795, QRX50_49230.
- Methanethiol <=> Hydrogen sulfide. Methanethiol + Oxygen + H2O <=> Hydrogen sulfide + Formaldehyde + Hydrogen peroxide (R01851, EC 1.8.3.4). Catalysed by methanethiol oxidase: QRX50_32870.
- Anthranilate <=> Anthraniloyl-CoA. ATP + Anthranilate + CoA <=> AMP + Diphosphate + Anthraniloyl-CoA (R00982, EC 6.2.1.32). Catalysed by 2-aminobenzoate-CoA ligase: QRX50_41760.
- Anthraniloyl-CoA <=> 2-Amino-5-oxocyclohex-1-enecarbonyl-CoA. Anthraniloyl-CoA + Oxygen + 2 NADH + 2 H+ <=> 2-Amino-5-oxocyclohex-1-enecarbonyl-CoA + H2O + 2 NAD+ (R03998, EC 1.14.13.40). Catalysed by anthraniloyl-CoA monooxygenase: QRX50_13110.
- Anthraniloyl-CoA <=> 2-Amino-5-oxocyclohex-1-enecarbonyl-CoA. Anthraniloyl-CoA + Oxygen + 2 NADPH + 2 H+ <=> 2-Amino-5-oxocyclohex-1-enecarbonyl-CoA + H2O + 2 NADP+ (R03999, EC 1.14.13.40). Catalysed by anthraniloyl-CoA monooxygenase: QRX50_13110.
- Thiosulfate <=> Sulfite. Thiosulfate + Cyanide ion <=> Sulfite + Thiocyanate (R01931, EC 2.8.1.1). Catalysed by thiosulfate/3-mercaptopyruvate sulfurtransferase: QRX50_10080, QRX50_44980.
- 2-Dehydro-3-deoxy-L-galactonate <=> (4S)-4,6-Dihydroxy-2,5-dioxohexanoate. 2-Dehydro-3-deoxy-L-galactonate + NAD+ <=> (4S)-4,6-Dihydroxy-2,5-dioxohexanoate + NADH + H+ (R11035, EC 1.1.1.389). Catalysed by 2-dehydro-3-deoxy-L-galactonate 5-dehydrogenase: QRX50_37295.
- Parapyruvate <=> Pyruvate. Parapyruvate <=> 2 Pyruvate (R00008, EC 4.1.3.17). Catalysed by 4-hydroxy-4-methyl-2-oxoglutarate aldolase: QRX50_28305, QRX50_34185, QRX50_37020, QRX50_37795, QRX50_49130.
- D-Glucose 1-phosphate <=> UDP-glucose. UTP + D-Glucose 1-phosphate <=> Diphosphate + UDP-glucose (R00289, EC 2.7.7.9). Catalysed by UTP--glucose-1-phosphate uridylyltransferase: QRX50_13450.
- UDP-glucose <=> UDP-glucuronate. UDP-glucose + H2O + 2 NAD+ <=> UDP-glucuronate + 2 NADH + 2 H+ (R00286, EC 1.1.1.22). Catalysed by UDPglucose 6-dehydrogenase: QRX50_07525.
- 4-Carboxy-4-hydroxy-2-oxoadipate <=> Pyruvate + Oxaloacetate. 4-Carboxy-4-hydroxy-2-oxoadipate <=> Oxaloacetate + Pyruvate (R00350, EC 4.1.3.17). Catalysed by 4-hydroxy-4-methyl-2-oxoglutarate aldolase: QRX50_28305, QRX50_34185, QRX50_37020, QRX50_37795, QRX50_49130.
- O-Phospho-L-serine <=> L-Serine. O-Phospho-L-serine + H2O <=> L-Serine + Orthophosphate (R00582, EC 3.1.3.3). Catalysed by phosphoserine phosphatase: serB (QRX50_16865).
- Ethanol <=> Acetaldehyde. Ethanol + NADP+ <=> Acetaldehyde + NADPH + H+ (R00746, EC 1.1.1.2). Catalysed by alcohol dehydrogenase (NADP+): QRX50_05230.
- Ethanol <=> Acetaldehyde. Ethanol + NAD+ <=> Acetaldehyde + NADH + H+ (R00754, EC 1.1.1.1). Catalysed by S-(hydroxymethyl)glutathione dehydrogenase / alcohol dehydrogenase: QRX50_09800, QRX50_27960; alcohol dehydrogenase, propanol-preferring: QRX50_12985, QRX50_17915, QRX50_30715.
- D-Fructose 1-phosphate <=> Glycerone phosphate. D-Fructose 1-phosphate <=> Glycerone phosphate + D-Glyceraldehyde (R02568, EC 4.1.2.13). Catalysed by fructose-bisphosphate aldolase, class II: fbaA, QRX50_42870.
- alpha-D-Glucose <=> beta-D-Glucose (R01602, EC 5.1.3.3). Catalysed by aldose 1-epimerase: QRX50_12780.
- beta-D-Glucose <=> beta-D-Glucose 6-phosphate. ATP + beta-D-Glucose <=> ADP + beta-D-Glucose 6-phosphate (R01600, EC 2.7.1.2). Catalysed by glucokinase: QRX50_17640, QRX50_20465, QRX50_26685, QRX50_42880, QRX50_44850.
- beta-D-Glucose <=> beta-D-Glucose 6-phosphate. Polyphosphate + beta-D-Glucose <=> Polyphosphate + beta-D-Glucose 6-phosphate (R02187, EC 2.7.1.63). Catalysed by polyphosphate glucokinase: QRX50_43980.
- alpha-D-Glucose <=> alpha-D-Glucose 6-phosphate. ATP + alpha-D-Glucose <=> ADP + alpha-D-Glucose 6-phosphate (R01786, EC 2.7.1.2). Catalysed by glucokinase: QRX50_17640, QRX50_20465, QRX50_26685, QRX50_42880, QRX50_44850.
- alpha-D-Glucose <=> alpha-D-Glucose 6-phosphate. Polyphosphate + alpha-D-Glucose <=> Polyphosphate + alpha-D-Glucose 6-phosphate (R02189, EC 2.7.1.63). Catalysed by polyphosphate glucokinase: QRX50_43980.
- Butanal <=> Butanoyl-CoA. Butanal + CoA + NAD+ <=> Butanoyl-CoA + NADH + H+ (R01172, EC 1.2.1.10). Catalysed by acetaldehyde dehydrogenase: QRX50_14480.
- Butanoyl-CoA <=> Crotonoyl-CoA. Butanoyl-CoA + FAD <=> FADH2 + Crotonoyl-CoA (R01175, EC 1.3.8.1). Catalysed by butyryl-CoA dehydrogenase: QRX50_39835.
- myo-Inositol <=> 2,4,6/3,5-Pentahydroxycyclohexanone. myo-Inositol + NAD+ <=> 2,4,6/3,5-Pentahydroxycyclohexanone + NADH + H+ (R01183, EC 1.1.1.18). Catalysed by myo-inositol 2-dehydrogenase / D-chiro-inositol 1-dehydrogenase: QRX50_47255.
- 2,4,6/3,5-Pentahydroxycyclohexanone <=> 3D-3,5/4-Trihydroxycyclohexane-1,2-dione. 2,4,6/3,5-Pentahydroxycyclohexanone <=> 3D-3,5/4-Trihydroxycyclohexane-1,2-dione + H2O (R02782, EC 4.2.1.44). Catalysed by inosose dehydratase: QRX50_47270.
- 3D-3,5/4-Trihydroxycyclohexane-1,2-dione <=> 5-Deoxy-D-glucuronate. 3D-3,5/4-Trihydroxycyclohexane-1,2-dione + H2O <=> 5-Deoxy-D-glucuronate (R08603, EC 3.7.1.22). Catalysed by 3D-(3,5/4)-trihydroxycyclohexane-1,2-dione acylhydrolase (decyclizing): iolD (QRX50_47305).
- 5-Deoxy-D-glucuronate <=> 2-Deoxy-5-keto-D-gluconic acid (R08503, EC 5.3.1.30). Catalysed by 5-deoxy-glucuronate isomerase: iolB (QRX50_47300).
- 2-Deoxy-5-keto-D-gluconic acid <=> 2-Deoxy-5-keto-D-gluconic acid 6-phosphate. 2-Deoxy-5-keto-D-gluconic acid + ATP <=> 2-Deoxy-5-keto-D-gluconic acid 6-phosphate + ADP (R05661, EC 2.7.1.92). Catalysed by 5-dehydro-2-deoxygluconokinase: iolC (QRX50_47290).
- 4-Methoxybenzoate <=> 4-Hydroxybenzoate. 4-Methoxybenzoate + Reduced acceptor + Oxygen <=> 4-Hydroxybenzoate + Formaldehyde + Acceptor + H2O (R01306, EC 1.14.99.15). Catalysed by 4-methoxybenzoate monooxygenase (O-demethylating): QRX50_05515.
- Benzoyl phosphate <=> Benzoate. Benzoyl phosphate + H2O <=> Benzoate + Orthophosphate (R01421, EC 3.6.1.7). Catalysed by acylphosphatase: QRX50_47200.
- Cholesterol <=> Cholest-4-en-3-one. Cholesterol + Oxygen <=> Cholest-4-en-3-one + Hydrogen peroxide (R01459, EC 1.1.3.6). Catalysed by cholesterol oxidase: QRX50_03700, QRX50_48645.
- Cholest-4-en-3-one <=> Delta4-Dafachronic acid. Cholest-4-en-3-one + 6 Reduced ferredoxin + 6 H+ + 3 Oxygen <=> Delta4-Dafachronic acid + 6 Oxidized ferredoxin + 4 H2O (R11357, EC 1.14.15.29). Catalysed by cholest-4-en-3-one 26-monooxygenase: QRX50_44235.
- Pyridoxine <=> Pyridoxal. Pyridoxine + NADP+ <=> Pyridoxal + NADPH + H+ (R01708, EC 1.1.1.65). Catalysed by pyridoxine 4-dehydrogenase: QRX50_05155, QRX50_14780, QRX50_22970, QRX50_24285.
